Cardiolipin Biosynthesis CL(14:0/14:1(11Z)/14:1(11Z)/26:0) (SMP0007424, PW008282)

Organism: Saccharomyces cerevisiae
Category: Metabolite Pathway / Metabolic

Description:
The biosynthesis of cardiolipin (CL) begins in the endoplasmic reticulum. Glycerone phosphate interacts with an NADPH resulting in the release of NADP and glycerol 3-phosphate. Glycerol 3-phosphate reacts with glycerol-3-phosphate O-acyltransferase resulting in the release of 1-acyl-sn-glycerol 3-phosphate (lysophosphatidic acid or LysoPA). The resulting compound reacts with an acyl-CoA via lysophosphatidate acyltransferase, resulting in the release of a phosphatidic acid (PA or 1,2-diacyl-sn-glycerol 3-phosphate). Phosphatidic acid is transported to the mitochondrial outer membrane. Once in, it gets transported into the mitochondrial inner membrane. The phosphatidic acid reacts with cytidine triphosphate through a phosphatidate cytidyltransferase resulting in the release of a CDP-diacylglycerol (CDP-DG). The resulting compound reacts with a glycerol 3-phosphate through a CDP-diacylglycerol-glycerol-3-phosphate 3-phosphatidyltransferase resulting in the release of cytidine monophosphate and phosphatidylglycerophosphate (PGP). PGP reacts with phosphatidylglycerophosphatase GEP4 resulting in the release of phosphatidylglycerol (PG). PG reacts with a CDP-DG through a cardiolipin synthase resulting in the release of CL and cytidine monophosphate. Cardiolipin remodelling begins with the removal of an acyl chain to form 1-monolysocardiolipin (1-MLCL) via the lipase Cld1p. This is followed by the enzyme Taz1p transferring an acyl chain from a phospholipid (e.g. phosphatidylcholine) to reform cardiolipin.

Proteins:
Glycerol-3-phosphate O-acyltransferase 2 (GPT2, P36148); Glycerol-3-phosphate O-acyltransferase 1 (SCT1, P32784); acyl-CoA:lyso-phospholipid acyltransferase (ALE1, Q08548); Probable 1-acyl-sn-glycerol-3-phosphate acyltransferase (SLC1, P33333); Lipase 4 (TGL4, P36165); Lysophosphatidic acid:oleoyl-CoA acyltransferase 1 (LOA1, Q06508); Lipase 5 (TGL5, Q12043); CDP-diacylglycerol--glycerol-3-phosphate 3-phosphatidyltransferase (PGS1, P25578); Phosphatidate cytidylyltransferase, mitochondrial (TAM41, P53230); Phosphatidylglycerophosphatase GEP4, mitochondrial (GEP4, P38812); Protein UPS1, mitochondrial (UPS1, Q05776); Mitochondrial distribution and morphology protein 34 (MDM34, P53083); Phosphatidate cytidylyltransferase (CDS1, P38221); Mitochondrial distribution and morphology protein 35 (MDM35, O60200); Maintenance of mitochondrial morphology protein 1 (MMM1, P41800); Mitochondrial distribution and morphology protein 10 (MDM10, P18409); Mitochondrial distribution and morphology protein 12 (MDM12, Q92328); Cardiolipin synthase (CMP-forming) (CRD1, Q07560); lipase Cldp1 (CENPK1137D_3078, N1P9W4); transacylase Taz1p (CENPK1137D_1833, N1NWI7)

Metabolites:
(2E)-Hexadecenoyl-CoA; 1-MLCL(0:0/16:0/16:0/16:0); 1-palmitoylglycerol 3-phosphate; 2-MLCL(16:0/16:0/16:0/0:0); CDP-DG(14:0/14:1(11Z)); CDP-DG(14:1(11Z)/26:0); CL(14:0/14:1(11Z)/14:1(11Z)/26:0); Coenzyme A; Cytidine monophosphate; Cytidine triphosphate; Glycerol 3-phosphate; Glycerone phosphate; Hydrogen Ion; NADP; NADPH; PA(14:0/14:1(11Z)); PG(16:0/16:0); PGP(16:0/16:0); Palmityl-CoA; Phosphate; Pyrophosphate; Water

Reactions:
1. Hydrogen Ion + Glycerone phosphate + NADPH => NADP + Glycerol 3-phosphate
2. (2E)-Hexadecenoyl-CoA + Glycerol 3-phosphate => Coenzyme A + 1-palmitoylglycerol 3-phosphate; enzyme: Glycerol-3-phosphate O-acyltransferase (GPT2, SCT1)
3. Palmityl-CoA + 1-palmitoylglycerol 3-phosphate => Coenzyme A + PA(14:0/14:1(11Z)); enzyme: oleoyl-CoA: lysophosphatidate acyltransferase (LOA1, ALE1, TGL4, SLC1, TGL5)
4. Transport: PA(14:0/14:1(11Z)) [Mitochondrial Outer Membrane] => PA(14:0/14:1(11Z)) [Inner Membrane]; transporter: Ups1/Mdm35p heterodimer (UPS1, MDM35)
5. Transport: PA(14:0/14:1(11Z)) [Endoplasmic Reticulum] => PA(14:0/14:1(11Z)) [Mitochondrial Outer Membrane]; transporter: ERMES COMPLEX (MMM1, MDM12, MDM10, MDM34)
6. PA(14:0/14:1(11Z)) + Cytidine triphosphate + Hydrogen Ion => CDP-DG(14:0/14:1(11Z)) + Pyrophosphate; enzyme: Phosphatidate cytidylyltransferase (CDS1, TAM41); EC 2.7.7.41
7. CDP-DG(14:0/14:1(11Z)) + Glycerol 3-phosphate => Cytidine monophosphate + PGP(16:0/16:0) + Hydrogen Ion; enzyme: CDP-diacylglycerol--glycerol-3-phosphate 3-phosphatidyltransferase (PGS1); EC 2.7.8.5
8. Water + PGP(16:0/16:0) => PG(16:0/16:0) + Phosphate; enzyme: Phosphatidylglycerophosphatase GEP4, mitochondrial (GEP4); EC 3.1.3.27
9. PG(16:0/16:0) + CDP-DG(14:1(11Z)/26:0) => Cytidine monophosphate + CL(14:0/14:1(11Z)/14:1(11Z)/26:0) + Hydrogen Ion; enzyme: Cardiolipin synthase (CMP-forming) (CRD1); EC 2.7.8.41
10. CL(14:0/14:1(11Z)/14:1(11Z)/26:0) => CL(14:0/14:1(11Z)/14:1(11Z)/26:0) (the change is not specified)
11. CL(14:0/14:1(11Z)/14:1(11Z)/26:0) => 1-MLCL(0:0/16:0/16:0/16:0); enzyme: lipase Cldp1 (CENPK1137D_3078)
12. 1-MLCL(0:0/16:0/16:0/16:0) => 2-MLCL(16:0/16:0/16:0/0:0)
13. 2-MLCL(16:0/16:0/16:0/0:0) => 2-MLCL(16:0/16:0/16:0/0:0) (the change is not specified)
14. 2-MLCL(16:0/16:0/16:0/0:0) => CL(14:0/14:1(11Z)/14:1(11Z)/26:0); enzyme: transacylase Taz1p (CENPK1137D_1833)

References:
PMID 8196651, PMID 7961476, PMID 15210723, PMID 7476212, PMID 8789261, PMID 9169874, PMID 11544256, PMID 8196765, PMID 24374639, PMID 7608137, PMID 1332308, PMID 8972579, PMID 8203164